Citric Acid Cycle in an organism or community that the file does not name
Subsystem of lane122s000517_bin.2.s (franciscozorrilla/soil_auxo), a genome-scale metabolic model of an organism or community that the file does not name. It holds 11 reactions and 13 genes.
The model file names no subsystems; reactions are grouped by the subsystem or pathway that their identifiers have in BiGG, VMH, KEGG or MetaCyc, so a group may be only a fragment of its pathway.

- 2-Oxoglutarate + CoA + NAD+ => CO2 + NADH + Succinyl-CoA in the cytosol. 2-Oxogluterate dehydrogenase (EC 1.2.1.52, 1.2.4.2, 1.8.1.4, 2.3.1.61), encoded by NODE_3_length_535784_cov_72_801100_162 or (NODE_2_length_1032879_cov_67_235151_163 and NODE_3_length_535784_cov_72_801100_162) or (NODE_3_length_535784_cov_72_801100_161 and NODE_3_length_535784_cov_72_801100_162). Rhea 27786, 27787; KEGG R08549; MetaNetX MNXR95655.
- ATP + CoA + Succinate <=> ADP + Phosphate + Succinyl-CoA in the cytosol. Succinyl-CoA synthetase (ADP-forming) (EC 6.2.1.5), encoded by NODE_3_length_535784_cov_72_801100_160 or (NODE_3_length_535784_cov_72_801100_159 and NODE_3_length_535784_cov_72_801100_160). Rhea 17661, 17662; KEGG R00405; MetaNetX MNXR104635.
- Fumarate + Menaquinol 8 => Menaquinone 8 + Succinate in the cytosol. Fumarate reductase, encoded by NODE_5_length_259287_cov_74_173797_43. Rhea 29215, 29216; MetaNetX MNXR99637.
- 2-Demethylmenaquinol 8 + Fumarate => 2-Demethylmenaquinone 8 + Succinate in the cytosol. Fumarate reductase (EC 1.3.99.1), no gene assigned. MetaNetX MNXR99639.
- Fumarate + H2O <=> L-Malate in the cytosol. Fumarase (EC 4.2.1.2), encoded by NODE_2_length_1032879_cov_67_235151_423. Rhea 12460, 12461; KEGG R01082; MetaNetX MNXR99705.
- L-Malate + NAD+ <=> H+ + NADH + Oxaloacetate in the cytosol. Malate dehydrogenase (EC 1.1.1.299, 1.1.1.37), encoded by NODE_3_length_535784_cov_72_801100_158. Rhea 21432, 21433; KEGG R00342; MetaNetX MNXR101439.
- Acetyl-CoA + H2O + Oxaloacetate => Citrate + CoA + H+ in the cytosol. Citrate synthase (EC 2.3.3.1, 2.3.3.16, 2.3.3.3), encoded by NODE_1_length_1116566_cov_69_660755_896. Rhea 16845, 16846; KEGG R00351; MetaNetX MNXR96920.
- Citrate <=> Cis-Aconitate + H2O in the cytosol. Aconitase (half-reaction A, Citrate hydro-lyase) (EC 4.2.1.3), encoded by NODE_3_length_535784_cov_72_801100_144. Rhea 10228, 10229; KEGG R01325; MetaNetX MNXR95386.
- Cis-Aconitate + H2O <=> Isocitrate in the cytosol. Aconitase (half-reaction B, Isocitrate hydro-lyase) (EC 4.2.1.3), encoded by NODE_3_length_535784_cov_72_801100_144. Rhea 22144, 22145; KEGG R01900; MetaNetX MNXR95387.
- Citrate => Acetate + Oxaloacetate in the cytosol. Citrate lyase (EC 4.1.3.6), encoded by NODE_1_length_1116566_cov_69_660755_809 or NODE_3_length_535784_cov_72_801100_120. Rhea 10760, 10761; KEGG R00362; MetaNetX MNXR96731.
- FADH2 + Fumarate => FAD + Succinate in the cytosol. Succinate dehydrogenase (EC 1.3.5.1), encoded by NODE_4_length_341455_cov_71_317065_47. Rhea 30343, 30344; KEGG R00408; MetaNetX MNXR99636.